Chondroitin / heparan sulfate biosynthesis in Homo sapiens
Subsystem of blankName (saracardoso/Metabolic_Models), a genome-scale metabolic model of Homo sapiens. It holds 45 reactions and 44 genes.

1. MAR07200, EC 2.4.2.26
   [protein]-L-serine + UDP-xylose => H+ + UDP + Xyl-L-Ser-[protein]  (endoplasmic reticulum)
   Genes: XYLT2 or XYLT1
   KEGG R05925; MetaNetX MNXR105263, MNXR109949

2. MAR07202, EC 2.4.1.133
   UDP-galactose + Xyl-L-Ser-[protein] => Gal-Xyl-L-Ser-[protein] + H+ + UDP  (Golgi apparatus)
   Genes: B4GALT7
   KEGG R05926; MetaNetX MNXR100017, MNXR109950

3. MAR07203, EC 2.4.1.134
   Gal-Xyl-L-Ser-[protein] + UDP-galactose => Gal2-Xyl-L-Ser-[protein] + H+ + UDP  (Golgi apparatus)
   Genes: B3GALT6
   KEGG R05927; MetaNetX MNXR100016

4. MAR07205, EC 2.4.1.135
   Gal2-Xyl-L-Ser-[protein] + UDP-glucuronate => 3-beta-D-glucuronosyl-3-beta-D-galactosyl-4-beta-D-galactosyl-O-beta-D-xylosylprotein + H+ + UDP  (Golgi apparatus)
   Genes: B3GAT1 or B3GAT2 or B3GAT3
   KEGG R05928; MetaNetX MNXR100174, MNXR108999

5. MAR07206, EC 2.4.1.174
   3-beta-D-glucuronosyl-3-beta-D-galactosyl-4-beta-D-galactosyl-O-beta-D-xylosylprotein + UDP-N-acetyl-D-galactosamine => chondroitin sulfate precursor (GalNAc-GlcA-(Gal)2-Xyl-L-Ser (protein)) + H+ + UDP  (Golgi apparatus)
   Genes: CSGALNACT1 or CSGALNACT2
   KEGG R05929; MetaNetX MNXR109951, MNXR99995 Closed in the default model.

6. MAR07491, EC 2.8.2.5, 2.8.2.35
   chondroitin sulfate precursor (GalNAc-GlcA-(Gal)2-Xyl-L-Ser (protein)) + 2 PAPS => chondroitin sulfate A (GalNAc4S-GlcA), B (IdoA2S-GalNAc4S), and E (GalNAc4,6diS-GlcA), precursor 1 + 2 H+ + 2 PAP  (Golgi apparatus)
   Genes: CHST12 or CHST14 or CHST11 or CHST13
   MetaNetX MNXR104173 Closed in the default model.

7. MAR07492, EC 2.8.2.17
   chondroitin sulfate A (GalNAc4S-GlcA), B (IdoA2S-GalNAc4S), and E (GalNAc4,6diS-GlcA), precursor 1 + 2 PAPS => chondroitin sulfate E (GalNAc4,6diS-GlcA), precursor 2 + 2 H+ + 2 PAP  (Golgi apparatus)
   Genes: CHST7
   MetaNetX MNXR104197 Closed in the default model.

8. MAR07493, EC 2.4.1.175, 2.4.1.226
   chondroitin sulfate E (GalNAc4,6diS-GlcA), precursor 2 + UDP-glucuronate => chondroitin sulfate E (GalNAc4,6diS-GlcA), precursor 3 + H+ + UDP  (Golgi apparatus)
   Genes: CHPF2 or CHPF or CHSY1 or CHSY3
   MetaNetX MNXR100169 Closed in the default model.

9. MAR07494, EC 2.4.1.226
   chondroitin sulfate E (GalNAc4,6diS-GlcA), precursor 3 + UDP-N-acetylglucosamine => chondroitin sulfate E (GalNAc4,6diS-GlcA), precursor 4 + H+ + UDP  (Golgi apparatus)
   Genes: CHPF or CHSY1 or CSGALNACT1 or CSGALNACT2 or CHSY3
   MetaNetX MNXR100000 Closed in the default model.

10. MAR07551
   chondroitin sulfate E (GalNAc4,6diS-GlcA), precursor 4 + PAPS => chondroitin sulfate E (GalNAc4,6diS-GlcA), precursor 5a + H+ + PAP  (Golgi apparatus)
   Genes: CHST12 or CHST14 or CHST11 or CHST13
   MetaNetX MNXR104175 Closed in the default model.

11. MAR07553, EC 2.8.2.17
   chondroitin sulfate E (GalNAc4,6diS-GlcA), precursor 5a + PAPS => chondroitin sulfate E (GalNAc4,6diS-GlcA) proteoglycan + H+ + PAP  (Golgi apparatus)
   Genes: CHST7
   MetaNetX MNXR104198 Closed in the default model.

12. MAR07552, EC 2.8.2.17, 2.8.2.33
   chondroitin sulfate E (GalNAc4,6diS-GlcA), precursor 4 + PAPS => chondroitin sulfate E (GalNAc4,6diS-GlcA), precursor 5b + H+ + PAP  (Golgi apparatus)
   Genes: CHST3 or CHST7 or CHST15
   MetaNetX MNXR104199 Closed in the default model.

13. MAR07554
   chondroitin sulfate E (GalNAc4,6diS-GlcA), precursor 5b + PAPS => chondroitin sulfate E (GalNAc4,6diS-GlcA) proteoglycan + H+ + PAP  (Golgi apparatus)
   Evidence: PMID 10956661
   MetaNetX MNXR104177 Closed in the default model.

14. MAR07495, EC 2.4.1.175, 2.4.1.226
   chondroitin sulfate A (GalNAc4S-GlcA), B (IdoA2S-GalNAc4S), and E (GalNAc4,6diS-GlcA), precursor 1 + UDP-glucuronate => chondroitin sulfate A (GalNAc4S-GlcA) and B (IdoA2S-GalNAc4S), precursor 2 + H+ + UDP  (Golgi apparatus)
   Genes: CHPF2 or CHPF or CHSY1 or CHSY3
   MetaNetX MNXR100166 Closed in the default model.

15. MAR07496, EC 2.4.1.226
   chondroitin sulfate A (GalNAc4S-GlcA) and B (IdoA2S-GalNAc4S), precursor 2 + UDP-N-acetylglucosamine => chondroitin sulfate A (GalNAc4S-GlcA) and B (IdoA2S-GalNAc4S), precursor 3 + H+ + UDP  (Golgi apparatus)
   Genes: CHPF or CHSY1 or CSGALNACT1 or CSGALNACT2 or CHSY3
   MetaNetX MNXR99997 Closed in the default model.

16. MAR07497
   chondroitin sulfate A (GalNAc4S-GlcA) and B (IdoA2S-GalNAc4S), precursor 3 => chondroitin sulfate B (IdoA2S-GalNAc4S), precursor 4  (Golgi apparatus)
   MetaNetX MNXR100164 Closed in the default model.

17. MAR07509, EC 2.8.2.5, 2.8.2.35
   chondroitin sulfate B (IdoA2S-GalNAc4S), precursor 4 + PAPS => chondroitin sulfate B (IdoA2S-GalNAc4s), precursor 5 + H+ + PAP  (Golgi apparatus)
   Genes: CHST12 or CHST14 or CHST11 or CHST13
   MetaNetX MNXR104178 Closed in the default model.

18. MAR07510, EC 5.1.3.19, 2.8.2.-
   chondroitin sulfate B (IdoA2S-GalNAc4s), precursor 5 + PAPS => chondroitin sulfate B - dermatan sulfate (IdoA2S-GalNAc4S) proteoglycan + H+ + PAP  (Golgi apparatus)
   Genes: DSE or UST
   MetaNetX MNXR104157 Closed in the default model.

19. MAR07498
   chondroitin sulfate A (GalNAc4S-GlcA) and B (IdoA2S-GalNAc4S), precursor 3 + PAPS => chondroitin sulfate A (GalNAc4S-GlcA) proteoglycan + H+ + PAP  (Golgi apparatus)
   Genes: CHST12 or CHST14 or CHST11 or CHST13
   MetaNetX MNXR104174 Closed in the default model.

20. MAR07519, EC 2.8.2.17, 2.8.2.33
   chondroitin sulfate precursor (GalNAc-GlcA-(Gal)2-Xyl-L-Ser (protein)) + 2 PAPS => chondroitin sulfate C (GalNAc6S-GlcA) and D (GlcNAc6S-GlcA2S), precursor 1 + 2 H+ + 2 PAP  (Golgi apparatus)
   Genes: CHST3 or CHST7 or CHST15
   MetaNetX MNXR104193 Closed in the default model.

21. MAR07490
   chondroitin sulfate C (GalNAc6S-GlcA) and D (GlcNAc6S-GlcA2S), precursor 1 + 2 PAPS => chondroitin sulfate E (GalNAc4,6diS-GlcA), precursor 2 + 2 H+ + 2 PAP  (Golgi apparatus)
   MetaNetX MNXR104176 Closed in the default model.

22. MAR07520, EC 2.4.1.175, 2.4.1.226
   chondroitin sulfate C (GalNAc6S-GlcA) and D (GlcNAc6S-GlcA2S), precursor 1 + UDP-glucuronate => chondroitin sulfate C (GalNAc6S-GlcA), precursor 2 + H+ + UDP  (Golgi apparatus)
   Genes: CHPF2 or CHPF or CHSY1 or CHSY3
   MetaNetX MNXR100167 Closed in the default model.

23. MAR07521, EC 2.4.1.226
   chondroitin sulfate C (GalNAc6S-GlcA), precursor 2 + UDP-N-acetylglucosamine => chondroitin sulfate C (GalNAc6S-GlcA), precursor 3 + H+ + UDP  (Golgi apparatus)
   Genes: CHPF or CHSY1 or CSGALNACT1 or CSGALNACT2 or CHSY3
   MetaNetX MNXR99998 Closed in the default model.

24. MAR07522, EC 2.8.2.17, 2.8.2.33
   chondroitin sulfate C (GalNAc6S-GlcA), precursor 3 + PAPS => chondroitin sulfate C (GalNAc6S-GlcA) proteoglycan + H+ + PAP  (Golgi apparatus)
   Genes: CHST3 or CHST7 or CHST15
   MetaNetX MNXR104195 Closed in the default model.

25. MAR07534, EC 2.8.2.-
   chondroitin sulfate C (GalNAc6S-GlcA) and D (GlcNAc6S-GlcA2S), precursor 1 + PAPS => chondroitin sulfate D (GlcNAc6S-GlcA2S) precursor 2 + H+ + PAP  (Golgi apparatus)
   Genes: UST
   MetaNetX MNXR104155 Closed in the default model.

26. MAR07535, EC 2.4.1.175, 2.4.1.226
   chondroitin sulfate D (GlcNAc6S-GlcA2S) precursor 2 + UDP-glucuronate => chondroitin sulfate D (GlcNAc6S-GlcA2S), precursor 3 + H+ + UDP  (Golgi apparatus)
   Genes: CHPF2 or CHPF or CHSY1 or CHSY3
   MetaNetX MNXR100168 Closed in the default model.

27. MAR07536, EC 2.4.1.226
   chondroitin sulfate D (GlcNAc6S-GlcA2S), precursor 3 + UDP-N-acetylglucosamine => chondroitin sulfate D (GlcNAc6S-GlcA2S), precursor 4 + H+ + UDP  (Golgi apparatus)
   Genes: CHPF or CHSY1 or CSGALNACT1 or CSGALNACT2 or CHSY3
   MetaNetX MNXR99999 Closed in the default model.

28. MAR07537, EC 2.8.2.17, 2.8.2.33
   chondroitin sulfate D (GlcNAc6S-GlcA2S), precursor 4 + PAPS => chondroitin sulfate D (GlcNAc6S-GlcA2S), precursor 5 + H+ + PAP  (Golgi apparatus)
   Genes: CHST3 or CHST7 or CHST15
   MetaNetX MNXR104196 Closed in the default model.

29. MAR07538, EC 2.8.2.-
   chondroitin sulfate D (GlcNAc6S-GlcA2S), precursor 5 + PAPS => chondroitin sulfate D (GlcNAc6S-GlcA2S) proteoglycan + H+ + PAP  (Golgi apparatus)
   Genes: UST
   MetaNetX MNXR104156 Closed in the default model.

30. MAR07207, EC 2.4.1.223
   3-beta-D-glucuronosyl-3-beta-D-galactosyl-4-beta-D-galactosyl-O-beta-D-xylosylprotein + UDP-N-acetylglucosamine => H+ + heparan sulfate, precursor 1 + UDP  (Golgi apparatus)
   Genes: EXTL3 or EXTL2
   KEGG R05930; MetaNetX MNXR100200, MNXR109952

31. MAR07208, EC 2.4.1.224, 2.4.1.225
   heparan sulfate, precursor 1 + UDP-glucuronate => H+ + heparan sulfate, precursor 2 + UDP  (Golgi apparatus)
   Genes: EXT2 and EXT1
   MetaNetX MNXR100170

32. MAR07209, EC 2.4.1.223, 2.4.1.224, 2.4.1.225
   heparan sulfate, precursor 2 + UDP-N-acetylglucosamine => H+ + heparan sulfate, precursor 3 + UDP  (Golgi apparatus)
   Genes: (EXT2 and EXT1) or EXTL3 or EXTL1
   MetaNetX MNXR100202

33. MAR07210, EC 2.4.1.224, 2.4.1.225
   heparan sulfate, precursor 3 + UDP-glucuronate => H+ + heparan sulfate, precursor 4 + UDP  (Golgi apparatus)
   Genes: EXT2 and EXT1
   MetaNetX MNXR100171

34. MAR07211, EC 2.4.1.223, 2.4.1.224, 2.4.1.225
   heparan sulfate, precursor 4 + UDP-N-acetylglucosamine => H+ + heparan sulfate, precursor 5 + UDP  (Golgi apparatus)
   Genes: (EXT2 and EXT1) or EXTL3 or EXTL1
   MetaNetX MNXR100203

35. MAR07212, EC 2.4.1.224, 2.4.1.225
   heparan sulfate, precursor 5 + UDP-glucuronate => H+ + heparan sulfate, precursor 6 + UDP  (Golgi apparatus)
   Genes: EXT2 and EXT1
   MetaNetX MNXR100172

36. MAR07213, EC 2.4.1.223, 2.4.1.224, 2.4.1.225
   heparan sulfate, precursor 6 + UDP-N-acetylglucosamine => H+ + heparan sulfate, precursor 7 + UDP  (Golgi apparatus)
   Genes: (EXT2 and EXT1) or EXTL3 or EXTL1
   MetaNetX MNXR100204

37. MAR07214, EC 2.4.1.224, 2.4.1.225
   heparan sulfate, precursor 7 + UDP-glucuronate => H+ + heparan sulfate, precursor 8 + UDP  (Golgi apparatus)
   Genes: EXT2 and EXT1
   MetaNetX MNXR100173

38. MAR07215, EC 2.4.1.223, 2.4.1.224, 2.4.1.225
   heparan sulfate, precursor 8 + UDP-N-acetylglucosamine => H+ + heparan sulfate, precursor 9 + UDP  (Golgi apparatus)
   Genes: (EXT2 and EXT1) or EXTL3 or EXTL1
   MetaNetX MNXR100205

39. MAR07216, EC 2.8.2.8
   4 H2O + heparan sulfate, precursor 9 + 4 PAPS => 4 acetate + 4 H+ + heparan sulfate, precursor 10 + 4 PAP  (Golgi apparatus)
   Genes: NDST1 or NDST4 or NDST3 or NDST2 or ENSG00000272916
   MetaNetX MNXR100194

40. MAR07217, EC 5.1.3.17
   heparan sulfate, precursor 10 => heparan sulfate, precursor 11  (Golgi apparatus)
   Genes: GLCE
   KEGG R04389; MetaNetX MNXR100165, MNXR108860

41. MAR07218, EC 2.8.2.-
   heparan sulfate, precursor 11 + 2 PAPS => 2 H+ + heparan sulfate, precursor 12 + 2 PAP  (Golgi apparatus)
   Genes: HS2ST1
   MetaNetX MNXR104158

42. MAR07219, EC 2.8.2.-
   heparan sulfate, precursor 12 + 3 PAPS => 3 H+ + heparan sulfate, precursor 13 + 3 PAP  (Golgi apparatus)
   Genes: HS6ST1 or HS6ST2 or HS6ST3
   MetaNetX MNXR104200

43. MAR07220, EC 2.8.2.23
   heparan sulfate, precursor 13 + PAPS => H+ + heparan sulfate, precursor 14 + PAP  (Golgi apparatus)
   Genes: HS3ST1 or HS3ST4 or HS3ST5
   MetaNetX MNXR104165

44. MAR07221, EC 2.8.2.23, 2.8.2.29
   heparan sulfate, precursor 14 + PAPS => H+ + heparan sulfate, precursor 15 + PAP  (Golgi apparatus)
   Genes: HS3ST2 or HS3ST4 or HS3ST5
   MetaNetX MNXR104166

45. MAR07222, EC 2.8.2.23, 2.8.2.30
   heparan sulfate, precursor 15 + PAPS => H+ + heparan sulfate proteoglycan + PAP  (Golgi apparatus)
   Genes: HS3ST1 or HS3ST3B1 or HS3ST3A1 or HS3ST6 or HS3ST4 or HS3ST5
   MetaNetX MNXR104167

Genes: XYLT2, XYLT1, B4GALT7, B3GALT6, B3GAT1, B3GAT2, B3GAT3, CSGALNACT1, CSGALNACT2, EXTL3, EXTL2, EXT2, EXT1, EXTL1, NDST1, NDST4, NDST3, NDST2, ENSG00000272916, GLCE, HS2ST1, HS6ST1, HS6ST2, HS6ST3, HS3ST1, HS3ST4, HS3ST5, HS3ST2, HS3ST3B1, HS3ST3A1, HS3ST6, CHST12, CHST14, CHST11, CHST13, CHST7, CHPF2, CHPF, CHSY1, CHSY3, DSE, UST, CHST3, CHST15